One subsystem of AGORA2 Salmonella enterica subsp enterica serovar Paratyphi A str ATCC 9150, a genome-scale metabolic model of Salmonella enterica subsp enterica serovar Paratyphi A str ATCC 9150, version 2.01: 13 reactions and 23 genes.

1. Alanyl Aminopeptidase (Cys-Gly), EC 3.4.11.1, 3.4.11.2, 3.4.11.23, 3.4.13.-, 3.4.13.18
   L-cysteinylglycine + Water => L-cysteine + Glycine  (cytosol)
   Genes: (WP_001018214.1 or SEEPA511_RS18180) or SEEPA511_RS19950 or SEEPA511_RS09910 or SEEPA511_RS06425 or SEEPA511_RS08955 or SEEPA511_RS17625 or (SEEPA511_RS08955 or SEEPA511_RS19715)

2. Gamma-Glutamylcysteine Synthetase, EC 6.3.2.2
   ATP + L-cysteine + L-glutamate => ADP + gamma-L-Glutamyl-L-cysteine + proton + hydrogenphosphate  (cytosol)
   Genes: WP_000611821.1 or SEEPA511_RS05330 or WP_001196906.1

3. Glutathione Synthetase, EC 6.3.2.3
   ATP + gamma-L-Glutamyl-L-cysteine + Glycine => ADP + Reduced glutathione + proton + hydrogenphosphate  (cytosol)
   Genes: WP_000593248.1 or SEEPA511_RS03835

4. Glutathione: 15-HPETE oxidoreductase
   15(S)-HPETE(1-) + 2 Reduced glutathione <=> Oxidized glutathione + Water + (15S)-15-Hydroxy-5,8,11-cis-13-trans-eicosatetraenoate  (cytosol)
   Genes: SEEPA511_RS11460 or WP_001181565.1

5. glutathione disulfide reductase, EC 1.8.1.7
   2 Reduced glutathione + Nicotinamide adenine dinucleotide phosphate <=> Oxidized glutathione + proton + Nicotinamide adenine dinucleotide phosphate - reduced  (cytosol)
   Genes: SEEPA511_RS01240

6. Glutathione Peroxidase, EC 1.11.1.9
   2 Reduced glutathione + Hydrogen peroxide => Oxidized glutathione + 2 Water  (cytosol)
   Genes: (WP_001181565.1 or SEEPA511_RS11460) or (WP_001181565.1 or SEEPA511_RS11460)

7. Glutathione:poly(4-glutamyl-cysteinyl)glycine 4-glutamylcysteinyltransferase
   (gamma-Glutamylcysteine)n-glycine + Reduced glutathione <=> [Glu(-Cys)]n+1-Gly + Glycine  (cytosol)
   Genes: WP_000805087.1

8. (5-L-Glutamyl)-L-Amino-Acid 5-Glutamyltransferase (Cyclizing), EC 2.3.2.4
   gamma-L-Glutamyl-L-cysteine => 5-oxoprolinate + L-cysteine  (cytosol)
   Genes: WP_001219167.1

9. 5-Oxoproline Amidohydrolase (ATP-Hydrolysing) (Ir), EC 3.5.2.9
   5-oxoprolinate + ATP + 2 Water => ADP + L-glutamate + proton + hydrogenphosphate  (cytosol)
   Genes: SEEPA511_RS03880 or WP_000105550.1

10. (5-Glutamyl)-peptide:amino-acid 5-glutamyltransferase, EC 2.3.2.2
   L-3-Cyanoalanine + L-glutamate + proton <=> gamma-Glutamyl-beta-cyanoalanine + Water  (cytosol)
   Genes: SEEPA511_RS01490

11. (5-Glutamyl)-peptide:amino-acid 5-glutamyltransferase, EC 2.3.2.2
   L-3-Cyanoalanine + L-glutamate + 2 proton => gamma-Glutamyl-3-aminopropiononitrile + Carbon dioxide + Water  (cytosol)
   Genes: SEEPA511_RS01490

12. Gamma-glutamyltransferase, EC 2.3.2.2
   L-cysteinylglycine + L-glutamate => Reduced glutathione + Water  (cytosol)
   Genes: SEEPA511_RS01490

13. trypanothione:hydroperoxide oxidoreductase
   N1,N8-Bis(glutathionyl)spermidine + Hydroperoxide <=> Water + ROH + Trypanothione disulfide  (cytosol)
   Genes: WP_000152297.1 or WP_001068685.1

Subsystem: Glutathione metabolism